Retinol metabolism in Lacticaseibacillus casei DSM 20011 = JCM 1134 = ATCC 393
Subsystem of Lactobacillus casei DSM 20011 = JCM 1134 (Tjmoutinho/Lactobacillus), a genome-scale metabolic model of Lacticaseibacillus casei DSM 20011 = JCM 1134 = ATCC 393. It holds 4 reactions and 3 genes.
The model file names no subsystems; reactions are grouped by the subsystem or pathway that their identifiers have in BiGG, VMH, KEGG or MetaCyc, so a group may be only a fragment of its pathway.

- Palmitoyl-CoA + Retinol <=> CoA + Retinol palmitate in the cytosol. Palmitoyl-CoA:retinol O-acyltransferase (EC 2.3.1.76), encoded by 1423732_._4_._peg_._2684.
- Retinol + Acyl-CoA <=> CoA + H+ + Retinyl ester in the cytosol. Acyl-CoA:retinol O-acyltransferase (EC 2.3.1.76), encoded by 1423732_._4_._peg_._2684.
- NAD + Retinol <=> NADH + H+ + Retinal in the cytosol. Retinol:NAD+ oxidoreductase (EC 1.1.1.1, 1.1.1.105), encoded by 1423732_._4_._peg_._1445 or 1423732_._4_._peg_._441.
- Palmitoyl-CoA + 11-cis-Retinol <=> CoA + 11-cis-Retinyl palmitate in the cytosol. Palmitoyl-CoA:retinol O-acyltransferase (EC 2.3.1.76), encoded by 1423732_._4_._peg_._2684.